Cardiolipin Biosynthesis CL(i-12:0/i-14:0/a-25:0/i-14:0)[rac] (SMP0390333)

Organism: Homo sapiens
Category: Metabolite Pathway / Metabolic

Reactions among these elements:
1. Dihydroxyacetone phosphate + NADH => Glycerol 3-phosphate + NAD; catalysed by Glycerol-3-phosphate dehydrogenase [NAD(+)], cytoplasmic (GPD1)
2. Isododecanoyl-CoA + Glycerol 3-phosphate => Coenzyme A + LysoPA(i-12:0/0:0); catalysed by Glycerol-3-phosphate acyltransferase (GPAM)
3. LysoPA(i-12:0/0:0) + Isotetradecanoyl-CoA => PA(i-12:0/i-14:0) + Coenzyme A; catalysed by 1-Acyl-sn-glycerol-3-phosphate acyltransferase epsilon (AGPAT5)
4. Cytidine triphosphate + PA(i-12:0/i-14:0) => Pyrophosphate + CDP-DG(i-12:0/i-14:0); catalysed by Phosphatidate cytidylyltransferase 2 (CDS2)
5. CDP-DG(i-12:0/i-14:0) + Glycerol 3-phosphate => PGP(i-12:0/i-14:0) + Cytidine monophosphate; catalysed by CDP-diacylglycerol--glycerol-3-phosphate 3-phosphatidyltransferase, mitochondrial (PGS1)

Proteins:
Glycerol-3-phosphate dehydrogenase [NAD(+)], cytoplasmic (GPD1, P21695); 1-Acyl-sn-glycerol-3-phosphate acyltransferase epsilon (AGPAT5, Q9NUQ2); Phosphatidate cytidylyltransferase 2 (CDS2, O95674); CDP-diacylglycerol--glycerol-3-phosphate 3-phosphatidyltransferase, mitochondrial (PGS1, Q32NB8); Phosphatidylglycerophosphatase and protein-tyrosine phosphatase 1 (PTPMT1, Q8WUK0); Cardiolipin synthase (CRLS1, Q9UJA2); Glycerol-3-phosphate acyltransferase

Genes in the diagram:
GPAM

Metabolites:
CDP-DG(a-25:0/i-14:0); CDP-DG(i-12:0/i-14:0); Coenzyme A; Cytidine monophosphate; Cytidine triphosphate; Dihydroxyacetone phosphate; Glycerol 3-phosphate; Hydrogen Ion; Isododecanoyl-CoA; Isotetradecanoyl-CoA; LysoPA(i-12:0/0:0); NAD; NADH; PA(i-12:0/i-14:0); PG(16:0/16:0); PGP(i-12:0/i-14:0); Phosphate; Pyrophosphate; Water

Description:
Cardiolipin (CL) is an important component of the inner mitochondrial membrane where it constitutes about 20% of the total lipid composition. It is essential for the optimal function of numerous enzymes that are involved in mitochondrial energy metabolism (Wikipedia). Cardiolipin biosynthesis occurs mainly in the mitochondria, but there also exists an alternative synthesis route for CDP-diacylglycerol that takes place in the endoplasmic reticulum. This second route may supplement this pathway. All membrane-localized enzymes are coloured dark green in the image. First, dihydroxyacetone phosphate (or glycerone phosphate) from glycolysis is used by the cytosolic enzyme glycerol-3-phosphate dehydrogenase [NAD(+)] to synthesize sn-glycerol 3-phosphate. Second, the mitochondrial outer membrane enzyme glycerol-3-phosphate acyltransferase esterifies an acyl-group to the sn-1 position of sn-glycerol 3-phosphate to form 1-acyl-sn-glycerol 3-phosphate (lysophosphatidic acid or LPA). Third, the enzyme 1-acyl-sn-glycerol-3-phosphate acyltransferase converts LPA into phosphatidic acid (PA or 1,2-diacyl-sn-glycerol 3-phosphate) by esterifying an acyl-group to the sn-2 position of the glycerol backbone. PA is then transferred to the inner mitochondrial membrane to continue cardiolipin synthesis. Fourth, magnesium-dependent phosphatidate cytidylyltransferase catalyzes the conversion of PA into CDP-diacylglycerol. Fifth, CDP-diacylglycerol--glycerol-3-phosphate 3-phosphatidyltransferase synthesizes phosphatidylglycerophosphate (PGP). Sixth, phosphatidylglycerophosphatase and protein-tyrosine phosphatase dephosphorylates PGP to form phosphatidylglycerol (PG). Last, cardiolipin synthase catalyzes the synthesis of cardiolipin by transferring a phosphatidyl group from a second CDP-diacylglycerol to PG. It requires a divalent metal cation cofactor.

References:
PMID 16678169, PMID 21173190, PMID 22409430, PMID 16460752, PMID 24549054, PMID 7772607, PMID 14702039, PMID 17974005